One subsystem of The Consensus Genome-Scale Metabolic Model of Yeast (hongzhonglu/digital_cell_course), a genome-scale metabolic model of Saccharomyces cerevisiae S288C: 10 reactions and 8 genes.

- chorismate + L-glutamine => 4-amino-4-deoxychorismate + L-glutamate in the cytoplasm. 4-amino-4-deoxychorismate synthase (EC 2.6.1.85), encoded by ABZ1 [YNR033W].
- 4-amino-4-deoxychorismate => 4-aminobenzoate + H+ + pyruvate in the cytoplasm. 4-aminobenzoate synthase (EC 4.1.3.38), encoded by ABZ2 [YMR289W].
- 7,8-dihydropteroate + ATP + L-glutamate => ADP + dihydrofolic acid + H+ + phosphate in the cytoplasm. dihydrofolate synthase (EC 6.3.2.12), encoded by FOL3 [YMR113W]. PMID 11731153. MetaNetX ID curated (PR #220)
- dihydrofolic acid + H+ + NADPH => NADP(+) + THF in the cytoplasm. dihydrofolate reductase (EC 1.5.1.3), encoded by DFR1 [YOR236W].
- 7,8-dihydroneopterin => 2-amino-6-(hydroxymethyl)-7,8-dihydropteridin-4-ol + glycolaldehyde in the mitochondrion. dihydroneopterin aldolase (EC 2.5.1.15, 2.7.6.3, 4.1.2.25), encoded by FOL1 [YNL256W].
- 2-amino-6-(hydroxymethyl)-7,8-dihydropteridin-4-ol + 4-aminobenzoate => 7,8-dihydropteroate + H2O in the mitochondrion. dihydropteroate synthase (EC 2.5.1.15, 2.7.6.3, 4.1.2.25), encoded by FOL1 [YNL256W]. MetaNetX ID curated (PR #220)
- GTP + H2O => 7,8-dihydroneopterin 3'-triphosphate + formate + H+ in the cytoplasm. GTP cyclohydrolase I (EC 3.5.4.16), encoded by FOL2 [YGR267C].
- 7,8-dihydroneopterin 3'-triphosphate + 3 H2O => 7,8-dihydroneopterin + 2 H+ + 3 phosphate in the cytoplasm. alkaline phosphatase (dihydroneopterin) (EC 3.1.3.1, 3.1.3.54, 3.1.7.6), encoded by PHO8 [YDR481C]. MetaNetX ID curated (PR #220)
- 7,8-dihydroneopterin 3'-triphosphate + H2O => 7,8-dihydroneopterin 3'-phosphate + diphosphate + H+ in the cytoplasm. dihydroneopterin triphosphate pyrophosphatase, no gene assigned.
- 7,8-dihydroneopterin 3'-phosphate + H2O => 7,8-dihydroneopterin + phosphate in the cytoplasm. dihydroneopterin monophosphate dephosphorylase (EC 3.6.-.-), encoded by GET3 [YDL100C]. MetaNetX ID curated (PR #220)

Genes: ABZ1, ABZ2, PHO8, DFR1, FOL3, FOL1, GET3, FOL2

Subsystem: Folate biosynthesis